Pathway: Arginine biosynthesis - Campylobacter coli RM4661
KEGG pathway ccy00220
Organism: Campylobacter coli RM4661 (Prokaryotes > Bacteria > Campylobacterota > Campylobacter)
The steps and any description are KEGG's general ones. This genome's genes are matched to them by orthology.
Class: Metabolism > Amino acid metabolism

Arginine biosynthesis, ornithine => arginine (module M00844, complete in this genome)
Step 1: Carbamoyl phosphate + L-Ornithine => L-Citrulline. Carbamoyl phosphate + L-Ornithine <=> Orthophosphate + L-Citrulline (R01398, EC 2.1.3.3). Catalysed by ornithine carbamoyltransferase: YSS_05365.
Step 2: L-Citrulline + L-Aspartate => N-(L-Arginino)succinate. ATP + L-Citrulline + L-Aspartate <=> AMP + Diphosphate + N-(L-Arginino)succinate (R01954, EC 6.3.4.5). Catalysed by argininosuccinate synthase: YSS_03035.
Step 3: N-(L-Arginino)succinate => L-Arginine + Fumarate. N-(L-Arginino)succinate <=> Fumarate + L-Arginine (R01086, EC 4.3.2.1). Catalysed by argininosuccinate lyase: YSS_04920.

Arginine biosynthesis, glutamate => acetylcitrulline => arginine (module M00845, partly present)
Step 1: L-Glutamate => N-Acetyl-L-glutamate. Acetyl-CoA + L-Glutamate <=> CoA + N-Acetyl-L-glutamate (R00259, EC 2.3.1.1). Catalysed by N-acetylglutamate synthase: YSS_08540.
Step 2: N-Acetyl-L-glutamate => N-Acetyl-L-glutamate 5-phosphate. ATP + N-Acetyl-L-glutamate <=> ADP + N-Acetyl-L-glutamate 5-phosphate (R02649, EC 2.7.2.8). Catalysed by acetylglutamate kinase: YSS_08535.
Step 3: N-Acetyl-L-glutamate 5-phosphate => N-Acetyl-L-glutamate 5-semialdehyde. N-Acetyl-L-glutamate 5-semialdehyde + Orthophosphate + NADP+ <=> N-Acetyl-L-glutamate 5-phosphate + NADPH + H+ (R03443, EC 1.2.1.38). Catalysed by N-acetyl-gamma-glutamyl-phosphate reductase: argC (YSS_08545).
Step 4: N-Acetyl-L-glutamate 5-semialdehyde => N-Acetylornithine. N-Acetylornithine + 2-Oxoglutarate <=> N-Acetyl-L-glutamate 5-semialdehyde + L-Glutamate (R02283, EC 2.6.1.11). Catalysed by acetylornithine/N-succinyldiaminopimelate aminotransferase: YSS_08530.
Step 5: N-Acetylornithine + Carbamoyl phosphate => N-Acetyl-L-citrulline. Reaction R07245. No gene is listed for this step.
Step 6: N-Acetyl-L-citrulline => L-Citrulline. Reaction R09107. No gene is listed for this step.
Step 7: L-Citrulline + L-Aspartate => N-(L-Arginino)succinate. Reaction R01954 (YSS_03035), as in step 2 of module M00844.
Step 8: N-(L-Arginino)succinate => L-Arginine + Fumarate. Reaction R01086 (YSS_04920), as in step 3 of module M00844.

Ornithine-ammonia cycle (module M00978, partly present)
Step 1: Ammonia => L-Glutamine. ATP + L-Glutamate + Ammonia <=> ADP + Orthophosphate + L-Glutamine (R00253, EC 6.3.1.2). Catalysed by glutamine synthetase: glnA (YSS_03235).
Step 2: L-Glutamine => Carbamoyl phosphate. 2 ATP + L-Glutamine + HCO3- + H2O <=> 2 ADP + Orthophosphate + L-Glutamate + Carbamoyl phosphate (R00575, EC 6.3.5.5). Catalysed by carbamoyl-phosphate synthase large subunit: YSS_01155; carbamoyl-phosphate synthase small subunit: YSS_07975.
Step 3: Carbamoyl phosphate => L-Citrulline. Reaction R01398 (YSS_05365), as in step 1 of module M00844.
Step 4: L-Citrulline => N-(L-Arginino)succinate. Reaction R01954 (YSS_03035), as in step 2 of module M00844.
Step 5: N-(L-Arginino)succinate => L-Arginine. Reaction R01086 (YSS_04920), as in step 3 of module M00844.
Step 6: L-Arginine => CO2 + Ammonia. Reaction R13308. No gene is listed for this step.

Further reactions
* L-Glutamine => Ammonia. L-Glutamine + H2O <=> L-Glutamate + Ammonia (R00256, EC 3.5.1.2, 6.3.5.5). Catalysed by carbamoyl-phosphate synthase large subunit: YSS_01155; carbamoyl-phosphate synthase small subunit: YSS_07975; phosphoribosylformylglycinamidine synthase subunit PurQ / glutaminase: YSS_02385.
* 2-Oxoglutarate => L-Glutamate. L-Aspartate + 2-Oxoglutarate <=> Oxaloacetate + L-Glutamate (R00355, EC 2.6.1.1). Catalysed by aspartate aminotransferase: YSS_03810.

Modules complete in this genome
* Arginine biosynthesis, ornithine => arginine (M00844)
